Cardiolipin Biosynthesis CL(8:0/i-21:0/23:0/i-24:0) (SMP0481016)

Organism: Homo sapiens
Category: Metabolite Pathway / Metabolic

Description:
Cardiolipin (CL) is an important component of the inner mitochondrial membrane where it constitutes about 20% of the total lipid composition. It is essential for the optimal function of numerous enzymes that are involved in mitochondrial energy metabolism (Wikipedia). Cardiolipin biosynthesis occurs mainly in the mitochondria, but there also exists an alternative synthesis route for CDP-diacylglycerol that takes place in the endoplasmic reticulum. This second route may supplement this pathway. All membrane-localized enzymes are coloured dark green in the image. First, dihydroxyacetone phosphate (or glycerone phosphate) from glycolysis is used by the cytosolic enzyme glycerol-3-phosphate dehydrogenase [NAD(+)] to synthesize sn-glycerol 3-phosphate. Second, the mitochondrial outer membrane enzyme glycerol-3-phosphate acyltransferase esterifies an acyl-group to the sn-1 position of sn-glycerol 3-phosphate to form 1-acyl-sn-glycerol 3-phosphate (lysophosphatidic acid or LPA). Third, the enzyme 1-acyl-sn-glycerol-3-phosphate acyltransferase converts LPA into phosphatidic acid (PA or 1,2-diacyl-sn-glycerol 3-phosphate) by esterifying an acyl-group to the sn-2 position of the glycerol backbone. PA is then transferred to the inner mitochondrial membrane to continue cardiolipin synthesis. Fourth, magnesium-dependent phosphatidate cytidylyltransferase catalyzes the conversion of PA into CDP-diacylglycerol. Fifth, CDP-diacylglycerol--glycerol-3-phosphate 3-phosphatidyltransferase synthesizes phosphatidylglycerophosphate (PGP). Sixth, phosphatidylglycerophosphatase and protein-tyrosine phosphatase dephosphorylates PGP to form phosphatidylglycerol (PG). Last, cardiolipin synthase catalyzes the synthesis of cardiolipin by transferring a phosphatidyl group from a second CDP-diacylglycerol to PG. It requires a divalent metal cation cofactor.

References:
PMID 16678169, PMID 21173190, PMID 22409430, PMID 18238778, PMID 24549054, PMID 7772607, PMID 14702039, PMID 17974005